A KEGG organism pathway
Organism: Candidatus Palibaumannia cicadellinicola BGSS (Prokaryotes > Bacteria > other Gammaproteobacteria > Palibaumannia)
Projected from a reference pathway through KEGG orthologs, so not all of it need apply to this organism.
Only part of this genome's gene assignments is listed here. (part 1 of 3)

## Reaction sequence 1
Step 1: Acetyl-[acyl-carrier protein] + Malonyl-[acyl-carrier protein] <=> Acetoacetyl-[acp]. Acetyl-[acyl-carrier protein] + Malonyl-[acyl-carrier protein] <=> Acetoacetyl-[acp] + CO2 + Acyl-carrier protein (R04355, EC 2.3.1.41). Catalysed by 3-oxoacyl-[acyl-carrier-protein] synthase I: IM45_815.
Step 2: Acetoacetyl-[acp] <=> (3R)-3-Hydroxybutanoyl-[acyl-carrier protein]. (3R)-3-Hydroxybutanoyl-[acyl-carrier protein] + NADP+ <=> Acetoacetyl-[acp] + NADPH + H+ (R04533, EC 1.1.1.100). Catalysed by 3-oxoacyl-[acyl-carrier protein] reductase: IM45_968.
Step 3: (3R)-3-Hydroxybutanoyl-[acyl-carrier protein] <=> But-2-enoyl-[acyl-carrier protein]. (3R)-3-Hydroxybutanoyl-[acyl-carrier protein] <=> But-2-enoyl-[acyl-carrier protein] + H2O (R04428, EC 4.2.1.59). Catalysed by 3-hydroxyacyl-[acyl-carrier protein] dehydratase / trans-2-decenoyl-[acyl-carrier protein] isomerase: IM45_918; 3-hydroxyacyl-[acyl-carrier-protein] dehydratase: IM45_1187.
Step 4: But-2-enoyl-[acyl-carrier protein] <=> Butyryl-[acp]. Butyryl-[acp] + NAD+ <=> But-2-enoyl-[acyl-carrier protein] + NADH + H+ (R04429, EC 1.3.1.9). Catalysed by enoyl-[acyl-carrier protein] reductase I: IM45_678. Alternatively: Butyryl-[acp] + NADP+ <=> But-2-enoyl-[acyl-carrier protein] + NADPH + H+ (R04430, EC 1.3.1.10). Catalysed by enoyl-[acyl-carrier protein] reductase I: IM45_678.
Step 5: Butyryl-[acp] + Malonyl-[acyl-carrier protein] <=> 3-Oxohexanoyl-[acp]. Butyryl-[acp] + Malonyl-[acyl-carrier protein] <=> 3-Oxohexanoyl-[acp] + CO2 + Acyl-carrier protein (R04952, EC 2.3.1.41). Catalysed by 3-oxoacyl-[acyl-carrier-protein] synthase I: IM45_815.
Step 6: 3-Oxohexanoyl-[acp] <=> (3R)-3-Hydroxyhexanoyl-[acyl-carrier protein]. (3R)-3-Hydroxyhexanoyl-[acyl-carrier protein] + NADP+ <=> 3-Oxohexanoyl-[acp] + NADPH + H+ (R04953, EC 1.1.1.100). Catalysed by 3-oxoacyl-[acyl-carrier protein] reductase: IM45_968.
Step 7: (3R)-3-Hydroxyhexanoyl-[acyl-carrier protein] <=> trans-Hex-2-enoyl-[acp]. (3R)-3-Hydroxyhexanoyl-[acyl-carrier protein] <=> trans-Hex-2-enoyl-[acp] + H2O (R04954, EC 4.2.1.59). Catalysed by 3-hydroxyacyl-[acyl-carrier protein] dehydratase / trans-2-decenoyl-[acyl-carrier protein] isomerase: IM45_918; 3-hydroxyacyl-[acyl-carrier-protein] dehydratase: IM45_1187.
Step 8: trans-Hex-2-enoyl-[acp] <=> Hexanoyl-[acp]. Hexanoyl-[acp] + NAD+ <=> trans-Hex-2-enoyl-[acp] + NADH + H+ (R04955, EC 1.3.1.9). Catalysed by enoyl-[acyl-carrier protein] reductase I: IM45_678. Alternatively: Hexanoyl-[acp] + NADP+ <=> trans-Hex-2-enoyl-[acp] + NADPH + H+ (R04956, EC 1.3.1.10). Catalysed by enoyl-[acyl-carrier protein] reductase I: IM45_678.
Step 9: Hexanoyl-[acp] + Malonyl-[acyl-carrier protein] <=> 3-Oxooctanoyl-[acp]. Hexanoyl-[acp] + Malonyl-[acyl-carrier protein] <=> 3-Oxooctanoyl-[acp] + CO2 + Acyl-carrier protein (R04957, EC 2.3.1.41). Catalysed by 3-oxoacyl-[acyl-carrier-protein] synthase I: IM45_815.
Step 10: 3-Oxooctanoyl-[acp] <=> (3R)-3-Hydroxyoctanoyl-[acyl-carrier protein]. (3R)-3-Hydroxyoctanoyl-[acyl-carrier protein] + NADP+ <=> 3-Oxooctanoyl-[acp] + NADPH + H+ (R04536, EC 1.1.1.100). Catalysed by 3-oxoacyl-[acyl-carrier protein] reductase: IM45_968.
Step 11: (3R)-3-Hydroxyoctanoyl-[acyl-carrier protein] <=> trans-Oct-2-enoyl-[acp]. (3R)-3-Hydroxyoctanoyl-[acyl-carrier protein] <=> trans-Oct-2-enoyl-[acp] + H2O (R04537, EC 4.2.1.59). Catalysed by 3-hydroxyacyl-[acyl-carrier protein] dehydratase / trans-2-decenoyl-[acyl-carrier protein] isomerase: IM45_918; 3-hydroxyacyl-[acyl-carrier-protein] dehydratase: IM45_1187.
Step 12: trans-Oct-2-enoyl-[acp] <=> Octanoyl-[acp]. Octanoyl-[acp] + NAD+ <=> trans-Oct-2-enoyl-[acp] + NADH + H+ (R04958, EC 1.3.1.9). Catalysed by enoyl-[acyl-carrier protein] reductase I: IM45_678. Alternatively: Octanoyl-[acp] + NADP+ <=> trans-Oct-2-enoyl-[acp] + NADPH + H+ (R04959, EC 1.3.1.10). Catalysed by enoyl-[acyl-carrier protein] reductase I: IM45_678.
Step 13: Octanoyl-[acp] + Malonyl-[acyl-carrier protein] <=> 3-Oxodecanoyl-[acp]. Octanoyl-[acp] + Malonyl-[acyl-carrier protein] <=> 3-Oxodecanoyl-[acp] + CO2 + Acyl-carrier protein (R04960, EC 2.3.1.41). Catalysed by 3-oxoacyl-[acyl-carrier-protein] synthase I: IM45_815.
Step 14: 3-Oxodecanoyl-[acp] <=> (3R)-3-Hydroxydecanoyl-[acyl-carrier protein]. (3R)-3-Hydroxydecanoyl-[acyl-carrier protein] + NADP+ <=> 3-Oxodecanoyl-[acp] + NADPH (R04534, EC 1.1.1.100). Catalysed by 3-oxoacyl-[acyl-carrier protein] reductase: IM45_968.
Step 15: (3R)-3-Hydroxydecanoyl-[acyl-carrier protein] <=> trans-Dec-2-enoyl-[acp]. (3R)-3-Hydroxydecanoyl-[acyl-carrier protein] <=> trans-Dec-2-enoyl-[acp] + H2O (R04535, EC 4.2.1.59). Catalysed by 3-hydroxyacyl-[acyl-carrier protein] dehydratase / trans-2-decenoyl-[acyl-carrier protein] isomerase: IM45_918; 3-hydroxyacyl-[acyl-carrier-protein] dehydratase: IM45_1187.
Step 16: trans-Dec-2-enoyl-[acp] <=> Decanoyl-[acp]. Decanoyl-[acp] + NAD+ <=> trans-Dec-2-enoyl-[acp] + NADH + H+ (R04961, EC 1.3.1.9). Catalysed by enoyl-[acyl-carrier protein] reductase I: IM45_678. Alternatively: Decanoyl-[acp] + NADP+ <=> trans-Dec-2-enoyl-[acp] + NADPH + H+ (R04962, EC 1.3.1.10). Catalysed by enoyl-[acyl-carrier protein] reductase I: IM45_678.
Step 17: Decanoyl-[acp] + Malonyl-[acyl-carrier protein] <=> 3-Oxododecanoyl-[acp]. Decanoyl-[acp] + Malonyl-[acyl-carrier protein] <=> 3-Oxododecanoyl-[acp] + CO2 + Acyl-carrier protein (R04963, EC 2.3.1.41). Catalysed by 3-oxoacyl-[acyl-carrier-protein] synthase I: IM45_815.
Step 18: 3-Oxododecanoyl-[acp] <=> (3R)-3-Hydroxydodecanoyl-[acyl-carrier protein]. (3R)-3-Hydroxydodecanoyl-[acyl-carrier protein] + NADP+ <=> 3-Oxododecanoyl-[acp] + NADPH + H+ (R04964, EC 1.1.1.100). Catalysed by 3-oxoacyl-[acyl-carrier protein] reductase: IM45_968.
Step 19: (3R)-3-Hydroxydodecanoyl-[acyl-carrier protein] <=> trans-Dodec-2-enoyl-[acp]. (3R)-3-Hydroxydodecanoyl-[acyl-carrier protein] <=> trans-Dodec-2-enoyl-[acp] + H2O (R04965, EC 4.2.1.59). Catalysed by 3-hydroxyacyl-[acyl-carrier protein] dehydratase / trans-2-decenoyl-[acyl-carrier protein] isomerase: IM45_918; 3-hydroxyacyl-[acyl-carrier-protein] dehydratase: IM45_1187.
Step 20: trans-Dodec-2-enoyl-[acp] <=> Dodecanoyl-[acyl-carrier protein]. Dodecanoyl-[acyl-carrier protein] + NAD+ <=> trans-Dodec-2-enoyl-[acp] + NADH + H+ (R04724, EC 1.3.1.9). Catalysed by enoyl-[acyl-carrier protein] reductase I: IM45_678. Alternatively: Dodecanoyl-[acyl-carrier protein] + NADP+ <=> trans-Dodec-2-enoyl-[acp] + NADPH + H+ (R04725, EC 1.3.1.10). Catalysed by enoyl-[acyl-carrier protein] reductase I: IM45_678.
Step 21: Dodecanoyl-[acyl-carrier protein] + Malonyl-[acyl-carrier protein] <=> 3-Oxotetradecanoyl-[acp]. Dodecanoyl-[acyl-carrier protein] + Malonyl-[acyl-carrier protein] <=> 3-Oxotetradecanoyl-[acp] + CO2 + Acyl-carrier protein (R04726, EC 2.3.1.41). Catalysed by 3-oxoacyl-[acyl-carrier-protein] synthase I: IM45_815.
Step 22: 3-Oxotetradecanoyl-[acp] <=> (3R)-3-Hydroxytetradecanoyl-[acyl-carrier protein]. (3R)-3-Hydroxytetradecanoyl-[acyl-carrier protein] + NADP+ <=> 3-Oxotetradecanoyl-[acp] + NADPH + H+ (R04566, EC 1.1.1.100). Catalysed by 3-oxoacyl-[acyl-carrier protein] reductase: IM45_968.
Step 23: (3R)-3-Hydroxytetradecanoyl-[acyl-carrier protein] <=> trans-Tetradec-2-enoyl-[acp]. (3R)-3-Hydroxytetradecanoyl-[acyl-carrier protein] <=> trans-Tetradec-2-enoyl-[acp] + H2O (R04568, EC 4.2.1.59). Catalysed by 3-hydroxyacyl-[acyl-carrier protein] dehydratase / trans-2-decenoyl-[acyl-carrier protein] isomerase: IM45_918; 3-hydroxyacyl-[acyl-carrier-protein] dehydratase: IM45_1187.
Step 24: trans-Tetradec-2-enoyl-[acp] <=> Tetradecanoyl-[acp]. Tetradecanoyl-[acp] + NAD+ <=> trans-Tetradec-2-enoyl-[acp] + NADH + H+ (R04966, EC 1.3.1.9). Catalysed by enoyl-[acyl-carrier protein] reductase I: IM45_678. Alternatively: Tetradecanoyl-[acp] + NADP+ <=> trans-Tetradec-2-enoyl-[acp] + NADPH + H+ (R04967, EC 1.3.1.10). Catalysed by enoyl-[acyl-carrier protein] reductase I: IM45_678.
Step 25: Tetradecanoyl-[acp] + Malonyl-[acyl-carrier protein] <=> 3-Oxohexadecanoyl-[acp]. Tetradecanoyl-[acp] + Malonyl-[acyl-carrier protein] <=> 3-Oxohexadecanoyl-[acp] + CO2 + Acyl-carrier protein (R04968, EC 2.3.1.41). Catalysed by 3-oxoacyl-[acyl-carrier-protein] synthase I: IM45_815.
Step 26: 3-Oxohexadecanoyl-[acp] <=> (3R)-3-Hydroxypalmitoyl-[acyl-carrier protein]. (3R)-3-Hydroxypalmitoyl-[acyl-carrier protein] + NADP+ <=> 3-Oxohexadecanoyl-[acp] + NADPH + H+ (R04543, EC 1.1.1.100). Catalysed by 3-oxoacyl-[acyl-carrier protein] reductase: IM45_968.
Step 27: (3R)-3-Hydroxypalmitoyl-[acyl-carrier protein] <=> trans-Hexadec-2-enoyl-[acp]. (3R)-3-Hydroxypalmitoyl-[acyl-carrier protein] <=> trans-Hexadec-2-enoyl-[acp] + H2O (R04544, EC 4.2.1.59). Catalysed by 3-hydroxyacyl-[acyl-carrier protein] dehydratase / trans-2-decenoyl-[acyl-carrier protein] isomerase: IM45_918; 3-hydroxyacyl-[acyl-carrier-protein] dehydratase: IM45_1187.
Step 28: trans-Hexadec-2-enoyl-[acp] <=> Hexadecanoyl-[acp]. Hexadecanoyl-[acp] + NAD+ <=> trans-Hexadec-2-enoyl-[acp] + NADH + H+ (R04969, EC 1.3.1.9). Catalysed by enoyl-[acyl-carrier protein] reductase I: IM45_678. Alternatively: Hexadecanoyl-[acp] + NADP+ <=> trans-Hexadec-2-enoyl-[acp] + NADPH + H+ (R04970, EC 1.3.1.10). Catalysed by enoyl-[acyl-carrier protein] reductase I: IM45_678.

## Reaction sequence 2
Step 1: beta-D-Glucose 6-phosphate <=> D-Glucono-1,5-lactone 6-phosphate. beta-D-Glucose 6-phosphate + NADP+ <=> D-Glucono-1,5-lactone 6-phosphate + NADPH + H+ (R02736, EC 1.1.1.363, 1.1.1.49). Catalysed by glucose-6-phosphate 1-dehydrogenase: IM45_710. Alternatively: beta-D-Glucose 6-phosphate + NAD+ <=> D-Glucono-1,5-lactone 6-phosphate + NADH + H+ (R10907, EC 1.1.1.363). Catalysed by glucose-6-phosphate 1-dehydrogenase: IM45_710.
Step 2: D-Glucono-1,5-lactone 6-phosphate <=> 6-Phospho-D-gluconate. D-Glucono-1,5-lactone 6-phosphate + H2O <=> 6-Phospho-D-gluconate (R02035, EC 3.1.1.31). Catalysed by 6-phosphogluconolactonase: IM45_556.
Step 3: 6-Phospho-D-gluconate <=> D-Ribulose 5-phosphate. 6-Phospho-D-gluconate + NADP+ <=> D-Ribulose 5-phosphate + CO2 + NADPH + H+ (R01528, EC 1.1.1.44). Catalysed by 6-phosphogluconate dehydrogenase: IM45_890. Alternatively: 6-Phospho-D-gluconate + NAD+ <=> D-Ribulose 5-phosphate + CO2 + NADH + H+ (R10221, EC 1.1.1.343). Catalysed by 6-phosphogluconate dehydrogenase: IM45_890.
Step 4: D-Ribulose 5-phosphate <=> D-Xylulose 5-phosphate (R01529, EC 5.1.3.1). Catalysed by ribulose-phosphate 3-epimerase: IM45_055.
Step 5: From the product of step 3: D-Ribulose 5-phosphate <=> D-Ribose 5-phosphate. D-Ribose 5-phosphate <=> D-Ribulose 5-phosphate (R01056, EC 5.3.1.6). Catalysed by ribose 5-phosphate isomerase A: IM45_1415.
Step 6: D-Ribose 5-phosphate + D-Xylulose 5-phosphate <=> Sedoheptulose 7-phosphate + D-Glyceraldehyde 3-phosphate. Sedoheptulose 7-phosphate + D-Glyceraldehyde 3-phosphate <=> D-Ribose 5-phosphate + D-Xylulose 5-phosphate (R01641, EC 2.2.1.1). Catalysed by transketolase: IM45_183.
Step 7: Sedoheptulose 7-phosphate + D-Glyceraldehyde 3-phosphate <=> D-Erythrose 4-phosphate + D-Fructose 6-phosphate (R08575, EC 2.2.1.2). Catalysed by transaldolase: IM45_185.
Step 8: D-Erythrose 4-phosphate + D-Xylulose 5-phosphate <=> D-Fructose 6-phosphate + D-Glyceraldehyde 3-phosphate. D-Fructose 6-phosphate + D-Glyceraldehyde 3-phosphate <=> D-Erythrose 4-phosphate + D-Xylulose 5-phosphate (R01067, EC 2.2.1.1). Catalysed by transketolase: IM45_183.
Step 9: D-Fructose 6-phosphate <=> alpha-D-Glucose 6-phosphate. alpha-D-Glucose 6-phosphate <=> D-Fructose 6-phosphate (R13199, EC 5.3.1.9). Catalysed by glucose-6-phosphate isomerase: IM45_021.
Step 10: alpha-D-Glucose 6-phosphate <=> beta-D-Glucose 6-phosphate (R02739, EC 5.3.1.9). Catalysed by glucose-6-phosphate isomerase: IM45_021.

## Reaction sequence 3
Step 1: 5-Phospho-alpha-D-ribose 1-diphosphate + L-Glutamine <=> 5-Phosphoribosylamine. 5-Phosphoribosylamine + Diphosphate + L-Glutamate <=> L-Glutamine + 5-Phospho-alpha-D-ribose 1-diphosphate + H2O (R01072, EC 2.4.2.14). Catalysed by amidophosphoribosyltransferase: IM45_829.
Step 2: 5-Phosphoribosylamine <=> 5'-Phosphoribosylglycinamide. ATP + 5-Phosphoribosylamine + Glycine <=> ADP + Orthophosphate + 5'-Phosphoribosylglycinamide (R04144, EC 6.3.4.13). Catalysed by phosphoribosylamine---glycine ligase: IM45_097.
Step 3: 5'-Phosphoribosylglycinamide <=> 5'-Phosphoribosyl-N-formylglycinamide. 10-Formyltetrahydrofolate + 5'-Phosphoribosylglycinamide <=> Tetrahydrofolate + 5'-Phosphoribosyl-N-formylglycinamide (R04325, EC 2.1.2.2). Catalysed by phosphoribosylglycinamide formyltransferase 1: IM45_177.
Step 4: 5'-Phosphoribosyl-N-formylglycinamide <=> 2-(Formamido)-N1-(5'-phosphoribosyl)acetamidine. ATP + 5'-Phosphoribosyl-N-formylglycinamide + L-Glutamine + H2O <=> ADP + Orthophosphate + 2-(Formamido)-N1-(5'-phosphoribosyl)acetamidine + L-Glutamate (R04463, EC 6.3.5.3). Catalysed by phosphoribosylformylglycinamidine synthase: IM45_005.
Step 5: 2-(Formamido)-N1-(5'-phosphoribosyl)acetamidine <=> Aminoimidazole ribotide. ATP + 2-(Formamido)-N1-(5'-phosphoribosyl)acetamidine <=> ADP + Orthophosphate + Aminoimidazole ribotide (R04208, EC 6.3.3.1). Catalysed by phosphoribosylformylglycinamidine cyclo-ligase: IM45_179.
Step 6: Aminoimidazole ribotide <=> 5-Carboxyamino-1-(5-phospho-D-ribosyl)imidazole. ATP + Aminoimidazole ribotide + HCO3- <=> ADP + Orthophosphate + 5-Carboxyamino-1-(5-phospho-D-ribosyl)imidazole (R07404, EC 6.3.4.18). Catalysed by 5-(carboxyamino)imidazole ribonucleotide synthase: IM45_282.
Step 7: 5-Carboxyamino-1-(5-phospho-D-ribosyl)imidazole <=> 1-(5-Phospho-D-ribosyl)-5-amino-4-imidazolecarboxylate (R07405, EC 5.4.99.18). Catalysed by 5-(carboxyamino)imidazole ribonucleotide mutase: IM45_280.
Step 8: 1-(5-Phospho-D-ribosyl)-5-amino-4-imidazolecarboxylate <=> 1-(5'-Phosphoribosyl)-5-amino-4-(N-succinocarboxamide)-imidazole. ATP + 1-(5-Phospho-D-ribosyl)-5-amino-4-imidazolecarboxylate + L-Aspartate <=> ADP + Orthophosphate + 1-(5'-Phosphoribosyl)-5-amino-4-(N-succinocarboxamide)-imidazole (R04591, EC 6.3.2.6). Catalysed by phosphoribosylaminoimidazole-succinocarboxamide synthase: IM45_175.
Step 9: 1-(5'-Phosphoribosyl)-5-amino-4-(N-succinocarboxamide)-imidazole <=> 1-(5'-Phosphoribosyl)-5-amino-4-imidazolecarboxamide. 1-(5'-Phosphoribosyl)-5-amino-4-(N-succinocarboxamide)-imidazole <=> Fumarate + 1-(5'-Phosphoribosyl)-5-amino-4-imidazolecarboxamide (R04559, EC 4.3.2.2). Catalysed by adenylosuccinate lyase: IM45_946.
Step 10: 1-(5'-Phosphoribosyl)-5-amino-4-imidazolecarboxamide <=> 1-(5'-Phosphoribosyl)-5-formamido-4-imidazolecarboxamide. 10-Formyltetrahydrofolate + 1-(5'-Phosphoribosyl)-5-amino-4-imidazolecarboxamide <=> Tetrahydrofolate + 1-(5'-Phosphoribosyl)-5-formamido-4-imidazolecarboxamide (R04560, EC 2.1.2.3). Catalysed by phosphoribosylaminoimidazolecarboxamide formyltransferase / IMP cyclohydrolase: IM45_095.
Step 11: 1-(5'-Phosphoribosyl)-5-formamido-4-imidazolecarboxamide <=> IMP. IMP + H2O <=> 1-(5'-Phosphoribosyl)-5-formamido-4-imidazolecarboxamide (R01127, EC 3.5.4.10). Catalysed by phosphoribosylaminoimidazolecarboxamide formyltransferase / IMP cyclohydrolase: IM45_095.

## Reaction sequence 4
Step 1: 5-Phospho-alpha-D-ribose 1-diphosphate <=> 1-(5-Phospho-D-ribosyl)-ATP. 1-(5-Phospho-D-ribosyl)-ATP + Diphosphate <=> ATP + 5-Phospho-alpha-D-ribose 1-diphosphate (R01071, EC 2.4.2.17). Catalysed by ATP phosphoribosyltransferase: IM45_906.
Step 2: 1-(5-Phospho-D-ribosyl)-ATP <=> Phosphoribosyl-AMP. 1-(5-Phospho-D-ribosyl)-ATP + H2O <=> Phosphoribosyl-AMP + Diphosphate (R04035, EC 3.6.1.31). Catalysed by phosphoribosyl-AMP cyclohydrolase / phosphoribosyl-ATP pyrophosphohydrolase: IM45_892.
Step 3: Phosphoribosyl-AMP <=> 5-(5-Phospho-D-ribosylaminoformimino)-1-(5-phosphoribosyl)-imidazole-4-carboxamide. Phosphoribosyl-AMP + H2O <=> 5-(5-Phospho-D-ribosylaminoformimino)-1-(5-phosphoribosyl)-imidazole-4-carboxamide (R04037, EC 3.5.4.19). Catalysed by phosphoribosyl-AMP cyclohydrolase / phosphoribosyl-ATP pyrophosphohydrolase: IM45_892.
Step 4: 5-(5-Phospho-D-ribosylaminoformimino)-1-(5-phosphoribosyl)-imidazole-4-carboxamide <=> N-(5'-Phospho-D-1'-ribulosylformimino)-5-amino-1-(5''-phospho-D-ribosyl)-4-imidazolecarboxamide (R04640, EC 5.3.1.16). Catalysed by phosphoribosylformimino-5-aminoimidazole carboxamide ribotide isomerase: IM45_894.
Step 5: N-(5'-Phospho-D-1'-ribulosylformimino)-5-amino-1-(5''-phospho-D-ribosyl)-4-imidazolecarboxamide <=> D-erythro-1-(Imidazol-4-yl)glycerol 3-phosphate. N-(5'-Phospho-D-1'-ribulosylformimino)-5-amino-1-(5''-phospho-D-ribosyl)-4-imidazolecarboxamide + L-Glutamine <=> D-erythro-1-(Imidazol-4-yl)glycerol 3-phosphate + 1-(5'-Phosphoribosyl)-5-amino-4-imidazolecarboxamide + L-Glutamate (R04558, EC 4.3.2.10). Catalysed by imidazole glycerol-phosphate synthase subunit HisF: IM45_893; imidazole glycerol-phosphate synthase subunit HisH: IM45_898.
Step 6: D-erythro-1-(Imidazol-4-yl)glycerol 3-phosphate <=> 3-(Imidazol-4-yl)-2-oxopropyl phosphate. D-erythro-1-(Imidazol-4-yl)glycerol 3-phosphate <=> 3-(Imidazol-4-yl)-2-oxopropyl phosphate + H2O (R03457, EC 4.2.1.19). Catalysed by imidazoleglycerol-phosphate dehydratase / histidinol-phosphatase: IM45_899.
Step 7: 3-(Imidazol-4-yl)-2-oxopropyl phosphate <=> L-Histidinol phosphate. L-Histidinol phosphate + 2-Oxoglutarate <=> 3-(Imidazol-4-yl)-2-oxopropyl phosphate + L-Glutamate (R03243, EC 2.6.1.9). Catalysed by histidinol-phosphate aminotransferase: IM45_902.
Step 8: L-Histidinol phosphate <=> L-Histidinol. L-Histidinol phosphate + H2O <=> L-Histidinol + Orthophosphate (R03013, EC 3.1.3.15). Catalysed by imidazoleglycerol-phosphate dehydratase / histidinol-phosphatase: IM45_899.
Step 9: L-Histidinol <=> L-Histidinal. L-Histidinol + NAD+ <=> L-Histidinal + NADH + H+ (R03012, EC 1.1.1.23). Catalysed by histidinol dehydrogenase: IM45_903.
Step 10: L-Histidinal <=> L-Histidine. L-Histidinal + H2O + NAD+ <=> L-Histidine + NADH + H+ (R01163, EC 1.1.1.23). Catalysed by histidinol dehydrogenase: IM45_903.

## Reaction sequence 5
Step 1: Malonyl-[acyl-carrier protein] <=> Malonyl-[acp] methyl ester. S-Adenosyl-L-methionine + Malonyl-[acyl-carrier protein] <=> S-Adenosyl-L-homocysteine + Malonyl-[acp] methyl ester (R09543, EC 2.1.1.197). Catalysed by malonyl-CoA O-methyltransferase: IM45_562.
Step 2: Malonyl-[acp] methyl ester <=> 3-Ketoglutaryl-[acp] methyl ester. Malonyl-[acp] methyl ester + Malonyl-[acyl-carrier protein] <=> 3-Ketoglutaryl-[acp] methyl ester + CO2 + Acyl-carrier protein (R10115, EC 2.3.1.41). Catalysed by 3-oxoacyl-[acyl-carrier-protein] synthase I: IM45_815.
Step 3: 3-Ketoglutaryl-[acp] methyl ester <=> 3-Hydroxyglutaryl-[acp] methyl ester. 3-Ketoglutaryl-[acp] methyl ester + NADPH + H+ <=> 3-Hydroxyglutaryl-[acp] methyl ester + NADP+ (R10116, EC 1.1.1.100). Catalysed by 3-oxoacyl-[acyl-carrier protein] reductase: IM45_968.
Step 4: 3-Hydroxyglutaryl-[acp] methyl ester <=> Enoylglutaryl-[acp] methyl ester. 3-Hydroxyglutaryl-[acp] methyl ester <=> Enoylglutaryl-[acp] methyl ester + H2O (R10117, EC 4.2.1.59). Catalysed by 3-hydroxyacyl-[acyl-carrier-protein] dehydratase: IM45_1187.
Step 5: Enoylglutaryl-[acp] methyl ester <=> Glutaryl-[acp] methyl ester. Enoylglutaryl-[acp] methyl ester + NADPH + H+ <=> Glutaryl-[acp] methyl ester + NADP+ (R10118, EC 1.3.1.10). Catalysed by enoyl-[acyl-carrier protein] reductase I: IM45_678.
Step 6: Glutaryl-[acp] methyl ester <=> 3-Ketopimeloyl-[acp] methyl ester. Glutaryl-[acp] methyl ester + Malonyl-[acyl-carrier protein] <=> 3-Ketopimeloyl-[acp] methyl ester + CO2 + Acyl-carrier protein (R10119, EC 2.3.1.41). Catalysed by 3-oxoacyl-[acyl-carrier-protein] synthase I: IM45_815.
Step 7: 3-Ketopimeloyl-[acp] methyl ester <=> 3-Hydroxypimeloyl-[acp] methyl ester. 3-Ketopimeloyl-[acp] methyl ester + NADPH + H+ <=> 3-Hydroxypimeloyl-[acp] methyl ester + NADP+ (R10120, EC 1.1.1.100). Catalysed by 3-oxoacyl-[acyl-carrier protein] reductase: IM45_968.
Step 8: 3-Hydroxypimeloyl-[acp] methyl ester <=> Enoylpimeloyl-[acp] methyl ester. 3-Hydroxypimeloyl-[acp] methyl ester <=> Enoylpimeloyl-[acp] methyl ester + H2O (R10121, EC 4.2.1.59). Catalysed by 3-hydroxyacyl-[acyl-carrier-protein] dehydratase: IM45_1187.
Step 9: Enoylpimeloyl-[acp] methyl ester <=> Pimeloyl-[acyl-carrier protein] methyl ester. Enoylpimeloyl-[acp] methyl ester + NADPH + H+ <=> Pimeloyl-[acyl-carrier protein] methyl ester + NADP+ (R10122, EC 1.3.1.10). Catalysed by enoyl-[acyl-carrier protein] reductase I: IM45_678.
Step 10: Pimeloyl-[acyl-carrier protein] methyl ester <=> Pimeloyl-[acyl-carrier protein]. Pimeloyl-[acyl-carrier protein] methyl ester + H2O <=> Pimeloyl-[acyl-carrier protein] + Methanol (R09725, EC 3.1.1.85). Catalysed by pimeloyl-[acyl-carrier protein] methyl ester esterase: IM45_1073.

## Reaction sequence 6
Step 1: GTP <=> 2,5-Diamino-6-(5-phospho-D-ribosylamino)pyrimidin-4(3H)-one. GTP + 4 H2O <=> Formate + 2,5-Diamino-6-(5-phospho-D-ribosylamino)pyrimidin-4(3H)-one + 2 Orthophosphate (R00425, EC 3.5.4.25). Catalysed by GTP cyclohydrolase II: IM45_690.
Step 2: 2,5-Diamino-6-(5-phospho-D-ribosylamino)pyrimidin-4(3H)-one <=> 5-Amino-6-(5'-phosphoribosylamino)uracil. 2,5-Diamino-6-(5-phospho-D-ribosylamino)pyrimidin-4(3H)-one + H2O <=> 5-Amino-6-(5'-phosphoribosylamino)uracil + Ammonia (R03459, EC 3.5.4.26). Catalysed by diaminohydroxyphosphoribosylaminopyrimidine deaminase / 5-amino-6-(5-phosphoribosylamino)uracil reductase: IM45_1318.
Step 3: 5-Amino-6-(5'-phosphoribosylamino)uracil <=> 5-Amino-6-(5'-phospho-D-ribitylamino)uracil. 5-Amino-6-(5'-phospho-D-ribitylamino)uracil + NADP+ <=> 5-Amino-6-(5'-phosphoribosylamino)uracil + NADPH + H+ (R03458, EC 1.1.1.193). Catalysed by diaminohydroxyphosphoribosylaminopyrimidine deaminase / 5-amino-6-(5-phosphoribosylamino)uracil reductase: IM45_1318.
Step 4: 5-Amino-6-(5'-phospho-D-ribitylamino)uracil <=> 5-Amino-6-(1-D-ribitylamino)uracil. 5-Amino-6-(5'-phospho-D-ribitylamino)uracil + H2O <=> 5-Amino-6-(1-D-ribitylamino)uracil + Orthophosphate (R07280, EC 3.1.3.104). Catalysed by FMN hydrolase / 5-amino-6-(5-phospho-D-ribitylamino)uracil phosphatase: IM45_297.
Step 5: New starting compound: D-Ribulose 5-phosphate <=> L-3,4-Dihydroxybutan-2-one 4-phosphate. D-Ribulose 5-phosphate <=> L-3,4-Dihydroxybutan-2-one 4-phosphate + Formate (R07281, EC 4.1.99.12). Catalysed by 3,4-dihydroxy 2-butanone 4-phosphate synthase: IM45_1363.
Step 6: 5-Amino-6-(1-D-ribitylamino)uracil + L-3,4-Dihydroxybutan-2-one 4-phosphate <=> 6,7-Dimethyl-8-(D-ribityl)lumazine. 5-Amino-6-(1-D-ribitylamino)uracil + L-3,4-Dihydroxybutan-2-one 4-phosphate <=> 6,7-Dimethyl-8-(D-ribityl)lumazine + 2 H2O + Orthophosphate (R04457, EC 2.5.1.78). Catalysed by 6,7-dimethyl-8-ribityllumazine synthase: IM45_1320.
Step 7: 6,7-Dimethyl-8-(D-ribityl)lumazine <=> Riboflavin. 2 6,7-Dimethyl-8-(D-ribityl)lumazine <=> Riboflavin + 5-Amino-6-(1-D-ribitylamino)uracil (R00066, EC 2.5.1.9). Catalysed by riboflavin synthase: IM45_209.
Step 8: Riboflavin <=> FMN. ATP + Riboflavin <=> ADP + FMN (R00549, EC 2.7.1.26). Catalysed by riboflavin kinase / FMN adenylyltransferase: IM45_1223.
Step 9: FMN <=> FAD. ATP + FMN <=> Diphosphate + FAD (R00161, EC 2.7.7.2). Catalysed by riboflavin kinase / FMN adenylyltransferase: IM45_1223.

## Reaction sequence 7
Step 1: ADP <=> dADP. dADP + Thioredoxin disulfide + H2O <=> Thioredoxin + ADP (R02017, EC 1.17.4.1). Catalysed by ribonucleoside-diphosphate reductase alpha chain: IM45_867; ribonucleoside-diphosphate reductase beta chain: IM45_865.
Step 2: dADP <=> dATP. ATP + dADP <=> ADP + dATP (R01137, EC 2.7.4.6). Catalysed by nucleoside-diphosphate kinase: IM45_013.
Step 3: New starting compound: GDP <=> dGDP. dGDP + Thioredoxin disulfide + H2O <=> GDP + Thioredoxin (R02019, EC 1.17.4.1). Catalysed by ribonucleoside-diphosphate reductase alpha chain: IM45_867; ribonucleoside-diphosphate reductase beta chain: IM45_865.
Step 4: dGDP <=> dGTP. ATP + dGDP <=> ADP + dGTP (R01857, EC 2.7.4.6). Catalysed by nucleoside-diphosphate kinase: IM45_013.
Step 5: New starting compound: CDP <=> dCDP. dCDP + Thioredoxin disulfide + H2O <=> Thioredoxin + CDP (R02024, EC 1.17.4.1). Catalysed by ribonucleoside-diphosphate reductase alpha chain: IM45_867; ribonucleoside-diphosphate reductase beta chain: IM45_865.
Step 6: dCDP <=> dCTP. ATP + dCDP <=> ADP + dCTP (R02326, EC 2.7.4.6). Catalysed by nucleoside-diphosphate kinase: IM45_013.
Step 7: New starting compound: UDP <=> dUDP. dUDP + Thioredoxin disulfide + H2O <=> Thioredoxin + UDP (R02018, EC 1.17.4.1). Catalysed by ribonucleoside-diphosphate reductase alpha chain: IM45_867; ribonucleoside-diphosphate reductase beta chain: IM45_865.
Step 8: dUDP <=> dUTP. ATP + dUDP <=> ADP + dUTP (R02331, EC 2.7.4.6). Catalysed by nucleoside-diphosphate kinase: IM45_013.

## Reaction sequence 8
Step 1: GTP <=> Formamidopyrimidine nucleoside triphosphate. GTP + H2O <=> Formamidopyrimidine nucleoside triphosphate (R00428, EC 3.5.4.16). Catalysed by GTP cyclohydrolase IA: IM45_884.
Step 2: Formamidopyrimidine nucleoside triphosphate <=> 2,5-Diaminopyrimidine nucleoside triphosphate. Formamidopyrimidine nucleoside triphosphate + H2O <=> 2,5-Diaminopyrimidine nucleoside triphosphate + Formate (R05046, EC 3.5.4.16). Catalysed by GTP cyclohydrolase IA: IM45_884.
Step 3: 2,5-Diaminopyrimidine nucleoside triphosphate <=> 2,5-Diamino-6-(5'-triphosphoryl-3',4'-trihydroxy-2'-oxopentyl)-amino-4-oxopyrimidine (R05048, EC 3.5.4.16). Catalysed by GTP cyclohydrolase IA: IM45_884.
Step 4: 2,5-Diamino-6-(5'-triphosphoryl-3',4'-trihydroxy-2'-oxopentyl)-amino-4-oxopyrimidine <=> 7,8-Dihydroneopterin 3'-triphosphate. 7,8-Dihydroneopterin 3'-triphosphate + H2O <=> 2,5-Diamino-6-(5'-triphosphoryl-3',4'-trihydroxy-2'-oxopentyl)-amino-4-oxopyrimidine (R04639, EC 3.5.4.16). Catalysed by GTP cyclohydrolase IA: IM45_884.
Step 5: 7,8-Dihydroneopterin 3'-triphosphate <=> 6-Carboxy-5,6,7,8-tetrahydropterin. 7,8-Dihydroneopterin 3'-triphosphate + H2O <=> 6-Carboxy-5,6,7,8-tetrahydropterin + Acetaldehyde + Triphosphate (R09959, EC 4.1.2.50). Catalysed by 6-pyruvoyltetrahydropterin/6-carboxytetrahydropterin synthase: IM45_507.
Step 6: 6-Carboxy-5,6,7,8-tetrahydropterin <=> 7-Carboxy-7-carbaguanine. 6-Carboxy-5,6,7,8-tetrahydropterin <=> 7-Carboxy-7-carbaguanine + Ammonia (R10002, EC 4.3.99.3). Catalysed by 7-carboxy-7-deazaguanine synthase: IM45_509.
Step 7: 7-Carboxy-7-carbaguanine <=> 7-Cyano-7-carbaguanine. 2 ATP + Ammonia + 7-Carboxy-7-carbaguanine <=> 2 AMP + 2 Diphosphate + 7-Cyano-7-carbaguanine (R09978, EC 6.3.4.20). Catalysed by 7-cyano-7-deazaguanine synthase: IM45_603.
Step 8: 7-Cyano-7-carbaguanine <=> 7-Aminomethyl-7-carbaguanine. 7-Aminomethyl-7-carbaguanine + 2 NADP+ <=> 7-Cyano-7-carbaguanine + 2 NADPH + 2 H+ (R07605, EC 1.7.1.13). Catalysed by 7-cyano-7-deazaguanine reductase: IM45_1159.

## Reaction sequence 9
Step 1: Phosphoenolpyruvate + D-Erythrose 4-phosphate <=> 2-Dehydro-3-deoxy-D-arabino-heptonate 7-phosphate. Phosphoenolpyruvate + D-Erythrose 4-phosphate + H2O <=> 2-Dehydro-3-deoxy-D-arabino-heptonate 7-phosphate + Orthophosphate (R01826, EC 2.5.1.54). Catalysed by 3-deoxy-7-phosphoheptulonate synthase: IM45_451.
Step 2: 2-Dehydro-3-deoxy-D-arabino-heptonate 7-phosphate <=> 3-Dehydroquinate. 2-Dehydro-3-deoxy-D-arabino-heptonate 7-phosphate <=> 3-Dehydroquinate + Orthophosphate (R03083, EC 4.2.3.4). Catalysed by 3-dehydroquinate synthase: IM45_057.
Step 3: 3-Dehydroquinate <=> 3-Dehydroshikimate. 3-Dehydroquinate <=> 3-Dehydroshikimate + H2O (R03084, EC 4.2.1.10). Catalysed by 3-dehydroquinate dehydratase II: IM45_119.
Step 4: 3-Dehydroshikimate <=> Shikimate. Shikimate + NADP+ <=> 3-Dehydroshikimate + NADPH + H+ (R02413, EC 1.1.1.25). Catalysed by shikimate dehydrogenase: IM45_933.
Step 5: Shikimate <=> Shikimate 3-phosphate. ATP + Shikimate <=> ADP + Shikimate 3-phosphate (R02412, EC 2.7.1.71). Catalysed by shikimate kinase: IM45_059.
Step 6: Shikimate 3-phosphate <=> 5-O-(1-Carboxyvinyl)-3-phosphoshikimate. Phosphoenolpyruvate + Shikimate 3-phosphate <=> Orthophosphate + 5-O-(1-Carboxyvinyl)-3-phosphoshikimate (R03460, EC 2.5.1.19). Catalysed by 3-phosphoshikimate 1-carboxyvinyltransferase: IM45_576.
Step 7: 5-O-(1-Carboxyvinyl)-3-phosphoshikimate <=> Chorismate. 5-O-(1-Carboxyvinyl)-3-phosphoshikimate <=> Chorismate + Orthophosphate (R01714, EC 4.2.3.5). Catalysed by chorismate synthase: IM45_813.

## Reaction sequence 10
Step 1: D-Fructose 6-phosphate <=> D-Glucosamine 6-phosphate. L-Glutamine + D-Fructose 6-phosphate <=> L-Glutamate + D-Glucosamine 6-phosphate (R00768, EC 2.6.1.16). Catalysed by glutamine---fructose-6-phosphate transaminase (isomerizing): IM45_323.
Step 2: D-Glucosamine 6-phosphate <=> alpha-D-Glucosamine 1-phosphate. alpha-D-Glucosamine 1-phosphate <=> D-Glucosamine 6-phosphate (R02060, EC 5.4.2.10). Catalysed by phosphoglucosamine mutase: IM45_1393.
Step 3: alpha-D-Glucosamine 1-phosphate <=> N-Acetyl-alpha-D-glucosamine 1-phosphate. Acetyl-CoA + alpha-D-Glucosamine 1-phosphate <=> CoA + N-Acetyl-alpha-D-glucosamine 1-phosphate (R05332, EC 2.3.1.157). Catalysed by bifunctional UDP-N-acetylglucosamine pyrophosphorylase / glucosamine-1-phosphate N-acetyltransferase: IM45_325.
Step 4: N-Acetyl-alpha-D-glucosamine 1-phosphate <=> UDP-N-acetyl-alpha-D-glucosamine. UTP + N-Acetyl-alpha-D-glucosamine 1-phosphate <=> Diphosphate + UDP-N-acetyl-alpha-D-glucosamine (R00416, EC 2.7.7.23). Catalysed by bifunctional UDP-N-acetylglucosamine pyrophosphorylase / glucosamine-1-phosphate N-acetyltransferase: IM45_325.
Step 5: UDP-N-acetyl-alpha-D-glucosamine <=> UDP-N-acetyl-3-(1-carboxyvinyl)-D-glucosamine. Phosphoenolpyruvate + UDP-N-acetyl-alpha-D-glucosamine <=> UDP-N-acetyl-3-(1-carboxyvinyl)-D-glucosamine + Orthophosphate (R00660, EC 2.5.1.7). Catalysed by UDP-N-acetylglucosamine 1-carboxyvinyltransferase: IM45_073.
Step 6: UDP-N-acetyl-3-(1-carboxyvinyl)-D-glucosamine <=> UDP-N-acetylmuramate. UDP-N-acetylmuramate + NAD+ <=> UDP-N-acetyl-3-(1-carboxyvinyl)-D-glucosamine + NADH + H+ (R03191, EC 1.3.1.98). Catalysed by UDP-N-acetylmuramate dehydrogenase: IM45_1109. Alternatively: UDP-N-acetylmuramate + NADP+ <=> UDP-N-acetyl-3-(1-carboxyvinyl)-D-glucosamine + NADPH + H+ (R03192, EC 1.3.1.98). Catalysed by UDP-N-acetylmuramate dehydrogenase: IM45_1109.

## Reaction sequence 11
Step 1: L-Glutamine <=> Carbamoyl phosphate. 2 ATP + L-Glutamine + HCO3- + H2O <=> 2 ADP + Orthophosphate + L-Glutamate + Carbamoyl phosphate (R00575, EC 6.3.5.5). Catalysed by carbamoyl-phosphate synthase large subunit: IM45_1233; carbamoyl-phosphate synthase small subunit: IM45_1231.
Step 2: Carbamoyl phosphate <=> N-Carbamoyl-L-aspartate. Carbamoyl phosphate + L-Aspartate <=> Orthophosphate + N-Carbamoyl-L-aspartate (R01397, EC 2.1.3.2). Catalysed by aspartate carbamoyltransferase catalytic subunit: IM45_595; aspartate carbamoyltransferase regulatory subunit: IM45_597.
Step 3: N-Carbamoyl-L-aspartate <=> (S)-Dihydroorotate. (S)-Dihydroorotate + H2O <=> N-Carbamoyl-L-aspartate (R01993, EC 3.5.2.3). Catalysed by dihydroorotase: IM45_982.
Step 4: (S)-Dihydroorotate <=> Orotate. (S)-Dihydroorotate + Quinone <=> Orotate + Hydroquinone (R01868, EC 1.3.5.2). Catalysed by dihydroorotate dehydrogenase: IM45_916.
Step 5: Orotate + 5-Phospho-alpha-D-ribose 1-diphosphate <=> Orotidine 5'-phosphate. Orotidine 5'-phosphate + Diphosphate <=> Orotate + 5-Phospho-alpha-D-ribose 1-diphosphate (R01870, EC 2.4.2.10). Catalysed by orotate phosphoribosyltransferase: IM45_411.
Step 6: Orotidine 5'-phosphate <=> UMP. Orotidine 5'-phosphate <=> UMP + CO2 (R00965, EC 4.1.1.23). Catalysed by orotidine-5'-phosphate decarboxylase: IM45_682.

## Reaction sequence 12
Step 1: Glycerone phosphate <=> D-Glyceraldehyde 3-phosphate. D-Glyceraldehyde 3-phosphate <=> Glycerone phosphate (R01015, EC 5.3.1.1). Catalysed by triosephosphate isomerase (TIM): IM45_381.
Step 2: D-Glyceraldehyde 3-phosphate <=> 3-Phospho-D-glyceroyl phosphate. D-Glyceraldehyde 3-phosphate + Orthophosphate + NAD+ <=> 3-Phospho-D-glyceroyl phosphate + NADH + H+ (R01061, EC 1.2.1.12). Catalysed by glyceraldehyde 3-phosphate dehydrogenase (phosphorylating): IM45_986.
Step 3: 3-Phospho-D-glyceroyl phosphate <=> 3-Phospho-D-glycerate. ATP + 3-Phospho-D-glycerate <=> ADP + 3-Phospho-D-glyceroyl phosphate (R01512, EC 2.7.2.3). Catalysed by phosphoglycerate kinase: IM45_1411.
Step 4: 3-Phospho-D-glycerate <=> 2-Phospho-D-glycerate. 2-Phospho-D-glycerate <=> 3-Phospho-D-glycerate (R01518, EC 5.4.2.11). Catalysed by 2,3-bisphosphoglycerate-dependent phosphoglycerate mutase: IM45_572.
Step 5: 2-Phospho-D-glycerate <=> Phosphoenolpyruvate. 2-Phospho-D-glycerate <=> Phosphoenolpyruvate + H2O (R00658, EC 4.2.1.11). Catalysed by enolase 1/2/3: Enolase (IM45_511).
Step 6: Phosphoenolpyruvate <=> Pyruvate. ATP + Pyruvate <=> ADP + Phosphoenolpyruvate (R00200, EC 2.7.1.40). Catalysed by pyruvate kinase: IM45_712.

## Reaction sequence 13
Step 1: UDP <=> dUDP. Reaction R02018 (IM45_867, IM45_865), as in step 7 of reaction sequence 7.
Step 2: dUDP <=> dUTP. Reaction R02331 (IM45_013), as in step 8 of reaction sequence 7.
Step 3: dUTP <=> dUMP. dUTP + H2O <=> dUMP + Diphosphate (R02100, EC 3.6.1.23). Catalysed by dUTP diphosphatase: IM45_413.
Step 4: dUMP <=> dTMP. dUMP + 5,10-Methylenetetrahydrofolate <=> Dihydrofolate + dTMP (R02101, EC 2.1.1.45). Catalysed by thymidylate synthase: IM45_1203.
Step 5: dTMP <=> dTDP. ATP + dTMP <=> ADP + dTDP (R02094, EC 2.7.4.9). Catalysed by dTMP kinase: IM45_961.
Step 6: dTDP <=> dTTP. ATP + dTDP <=> ADP + dTTP (R02093, EC 2.7.4.6). Catalysed by nucleoside-diphosphate kinase: IM45_013.

## Reaction sequence 14
Step 1: IMP <=> Xanthosine 5'-phosphate. IMP + NAD+ + H2O <=> Xanthosine 5'-phosphate + NADH + H+ (R01130, EC 1.1.1.205). Catalysed by IMP dehydrogenase: IM45_1429.

Name of this pathway: Metabolic pathways - Candidatus Palibaumannia cicadellinicola BGSS
KEGG pathway bcib01100
Class: Pathway map
